Nucleotide excision repair - Streptococcus pyogenes SSI-1 (serotype M3)
KEGG pathway sps03420
Organism: Streptococcus pyogenes SSI-1 (serotype M3) (Prokaryotes > Bacteria > Bacilli > Streptococcus)
Genes are placed on KEGG's reference pathway by orthology. The organism may not use every step.
Class: Genetic Information Processing > Replication and repair

[Genes]
- SPs0006: putative transcription-repair coupling factor [K03723; EC 5.6.2.4]
- SPs0290: putative excinuclease ABC subunit A [K03701]
- SPs0862: putative excinuclease ABC subunit B [K03702]
- SPs0950: putative excinuclease ABC subunit C [K03703]
- SPs1101: putative ATP-dependent DNA helicase [K03657; EC 5.6.2.4]
- SPs0149: putative putative DNA-directed DNA polymerase I [K02335; EC 2.7.7.7]
- SPs1363: putative DNA ligase [K01972; EC 6.5.1.2]
